MGYG000314960.gff (ParkinsonLab/ChickenGIT_modeling): gallate degradation III (anaerobic)
Organism: an organism or community that the file does not name
6 reactions and 2 genes.

1. ATP:acetate phosphotransferase (rxn00225_c0), EC 2.7.2.1
   ATP + Acetate <=> ADP + Acetylphosphate  (cytosol)
   Genes: MGYG000314960_26_14257_13091

2. Butanoyl-CoA:acetate CoA-transferase (rxn00875_c0), EC 2.8.3.1, 2.8.3.8
   Acetate + Butyryl-CoA <=> Acetyl-CoA + Butyrate  (cytosol)
   Genes: MGYG000314960_8_42586_41039

3. Acetoacetyl-CoA:acetate CoA-transferase (rxn00990_c0), EC 2.8.3.1, 2.8.3.8
   Acetate + Acetoacetyl-CoA <=> Acetyl-CoA + Acetoacetate  (cytosol)
   Genes: MGYG000314960_8_42586_41039

4. 3-hydroxy-5-oxohexanoyl-CoA:acetate CoA-transferase (rxn07623_c0), EC 2.8.3.1, 2.8.3.8
   H+ + Acetyl-CoA + 3-Hydroxy-5-oxohexanoate <=> Acetate + 3-Hydroxy-5-oxohexanoyl-CoA  (cytosol)
   Genes: MGYG000314960_8_42586_41039

5. Acyl-CoA:acetate CoA-transferase (rxn05833_c0), EC 2.8.3.1, 2.8.3.8
   Acetate + Acyl-CoA => H+ + Acetyl-CoA + Alkanate  (cytosol)
   Genes: MGYG000314960_8_42586_41039

6. Acetyl-CoA:hexanoate-CoA transferase (rxn08733_c0), EC 2.8.3.1, 2.8.3.8
   Acetyl-CoA + Hexanoate <=> Acetate + Hexanoyl-CoA  (cytosol)
   Genes: MGYG000314960_8_42586_41039

Genes: MGYG000314960_26_14257_13091, MGYG000314960_8_42586_41039